NAD Metabolism in an organism or community that the file does not name
Subsystem of SRR9219895.asm1 (Gibbons-Lab/2021_microbiome_course_data), a genome-scale metabolic model of an organism or community that the file does not name. It holds 3 reactions and 3 genes.
The model file names no subsystems; reactions are grouped by the subsystem or pathway that their identifiers have in BiGG, VMH, KEGG or MetaCyc, so a group may be only a fragment of its pathway.

1. Nicotinate-mononucleotide adenylyltransferase, EC 6.3.5.1
   ATP + Deamino-NAD+ + L-Glutamine + H2O → AMP + L-Glutamate + H+ + NAD+ + Diphosphate  (cytosol)
   Genes: k141_28_10

2. Purine nucleoside phosphorylase, EC 2.4.2.1
   Phosphate + N Ribosylnicotinamide ⇌ H+ + Nicotinamide + Alpha-D-Ribose 1-phosphate  (cytosol)
   Genes: k141_193_14 or k141_193_15

3. Nucleotide phosphatase, EC 2.4.2.1
   H+ + Nicotinate + Alpha-D-Ribose 1-phosphate → Nicotinate D-ribonucleoside + Phosphate  (cytosol)
   Genes: k141_193_15